One subsystem of UTI89 (PaulineGHG/aucomana), a genome-scale metabolic model of an organism or community that the file does not name: 3 reactions and 6 genes.

reaction | equation | compartment | EC | gene rule | PMID
glucosamine-6-phosphate deaminase | α-D-glucosamine 6-phosphate + H2O <=> β-D-fructofuranose 6-phosphate + ammonium | cytosol | - | (UTI89_C4269) or (UTI89_C0672) | -
D-Mannitol:NAD+ 2-oxidoreductase | N-Acetyl-D-glucosamine + ATP => N-acetyl-D-glucosamine 6-phosphate + H+ + ADP | cytosol | - | UTI89_C1247 and UTI89_C4680 | -
N-acetylglucosamine-6-phosphate deacetylase | N-acetyl-D-glucosamine 6-phosphate + H2O => D-glucosamine 6-phosphate + acetate | cytosol | - | (UTI89_C3566) or (UTI89_C0671) | -

Subsystem: chitin derivatives degradation